Pantothenate and CoA biosynthesis in Lacticaseibacillus casei M36
Subsystem of Lactobacillus casei M36 (Tjmoutinho/Lactobacillus), a genome-scale metabolic model of Lacticaseibacillus casei M36. It holds 11 reactions and 7 genes.
The model file names no subsystems; reactions are grouped by the subsystem or pathway that their identifiers have in BiGG, VMH, KEGG or MetaCyc, so a group may be only a fragment of its pathway.

1. CoA:apo-[acyl-carrier-protein] pantetheinephosphotransferase (rxn06023_c), EC 2.7.8.-, 2.7.8.7
   CoA + apo-ACP <=> Adenosine 3-5-bisphosphate + ACP  (cytosol)
   Genes: 1051657_._3_._peg_._2592

2. ATP:pantothenate 4'-phosphotransferase (rxn12510_c), EC 2.7.1.33
   ATP + PAN <=> ADP + H+ + 4-phosphopantothenate  (cytosol)
   Genes: 1051657_._3_._peg_._2225 or 1051657_._3_._peg_._2225

3. (R)-4'-Phosphopantothenate:L-cysteine ligase (rxn09177_c), EC 6.3.2.5
   CTP + L-Cysteine + 4-phosphopantothenate => PPi + CMP + 2 H+ + (R)-4'-Phosphopantothenoyl-L-cysteine  (cytosol)
   Genes: 1051657_._3_._peg_._1935

4. ATP:pantothenate 4'-phosphotransferase (rxn03047_c), EC 2.7.1.33
   ATP + N-Pantothenoylcysteine <=> ADP + H+ + (R)-4'-Phosphopantothenoyl-L-cysteine  (cytosol)
   Genes: 1051657_._3_._peg_._2225

5. N-[(R)-4'-Phosphopantothenoyl]-L-cysteine carboxy-lyase (rxn02341_c), EC 4.1.1.36
   H+ + (R)-4'-Phosphopantothenoyl-L-cysteine => CO2 + Phosphopantetheine  (cytosol)
   Genes: 1051657_._3_._peg_._1935 and 1051657_._3_._peg_._1935

6. ATP:pantetheine-4'-phosphate adenylyltransferase (rxn02175_c), EC 2.7.7.3
   ATP + Phosphopantetheine <=> PPi + Dephospho-CoA  (cytosol)
   Genes: 1051657_._3_._peg_._1602

7. ATP:dephospho-CoA 3'-phosphotransferase (rxn00100_c), EC 2.7.1.24
   ATP + Dephospho-CoA => ADP + CoA + H+  (cytosol)
   Genes: 1051657_._3_._peg_._2015

8. ATP:pantothenate 4'-phosphotransferase (rxn02128_c), EC 2.7.1.33, 2.7.1.34
   ATP + Pantetheine <=> ADP + H+ + Phosphopantetheine  (cytosol)
   Genes: 1051657_._3_._peg_._2225

9. (R)-4'-Phosphopantothenate:L-cysteine ligase (rxn12512_c), EC 6.3.2.5, 6.3.2.51
   ATP + L-Cysteine + 4-phosphopantothenate => PPi + AMP + 2 H+ + (R)-4'-Phosphopantothenoyl-L-cysteine  (cytosol)
   Genes: 1051657_._3_._peg_._1935

10. (R)-Pantoate:NADP+ 2-oxidoreductase (rxn01790_c), EC 1.1.1.169
   NADP + Pantoate <=> NADPH + H+ + 2-Dehydropantoate  (cytosol)
   Genes: 1051657_._3_._peg_._1740 or 1051657_._3_._peg_._1740

11. 5,10-Methylenetetrahydrofolate:3-methyl-2-oxobutanoate hydroxymethyltransferase (rxn00912_c), EC 2.1.2.11
   H2O + 3-Methyl-2-oxobutanoate + 5-10-Methylenetetrahydrofolate <=> Tetrahydrofolate + 2-Dehydropantoate  (cytosol)
   Genes: 1051657_._3_._peg_._2060

Genes: 1051657_._3_._peg_._1935, 1051657_._3_._peg_._2015, 1051657_._3_._peg_._1602, 1051657_._3_._peg_._2592, 1051657_._3_._peg_._2225, 1051657_._3_._peg_._1740, 1051657_._3_._peg_._2060